bin14_SPAdes_re-assembly_contigs.fa_assembly.RAST.mdl (vicru93/Community-scale-metabolic-modelling-in-AD): Fatty acid biosynthesis
Organism: an organism or community that the file does not name
36 reactions and 17 genes.
The model file names no subsystems; reactions are grouped by the subsystem or pathway that their identifiers have in BiGG, VMH, KEGG or MetaCyc, so a group may be only a fragment of its pathway.

reaction | equation | compartment | EC | gene rule | PMID
(3R)-3-Hydroxybutanoyl-[acyl-carrier-protein] hydro-lyase | (R)-3-Hydroxyoctanoyl-[acyl-carrier protein] <-> H2O + (2E)-Octenoyl-[acp] | cytosol | 4.2.1.58, 4.2.1.61, 2.3.1.85, 2.3.1.86, 4.2.1.59 | bin14_SPAdes_re-assembly_contigs.fa_assembly.RAST.CDS.625_mRNA and bin14_SPAdes_re-assembly_contigs.fa_assembly.RAST.CDS.625 | -
Octanoyl-[acyl-carrier protein]:malonyl-CoA C-acyltransferase(decarboxylating, oxoacyl- and enoyl-reducing) | NADH + H+ + (2E)-Octenoyl-[acp] -> NAD + Octanoyl-ACP | cytosol | 1.3.1.9, 2.3.1.86 | bin14_SPAdes_re-assembly_contigs.fa_assembly.RAST.CDS.861 | -
Octanoyl-[acyl-carrier protein]:malonyl-[acyl-carrier-protein] C-acyltransferase (decarboxylating) | Octanoyl-ACP + Malonyl-acyl-carrierprotein- -> CO2 + 3-oxodecanoyl-acp + ACP | cytosol | 2.3.1.85, 2.3.1.179, 2.3.1.180, 2.3.1.86, 2.3.1.41 | (bin14_SPAdes_re-assembly_contigs.fa_assembly.RAST.CDS.860 and bin14_SPAdes_re-assembly_contigs.fa_assembly.RAST.CDS.860_mRNA) or (bin14_SPAdes_re-assembly_contigs.fa_assembly.RAST.CDS.865 and bin14_SPAdes_re-assembly_contigs.fa_assembly.RAST.CDS.865_mRNA) | -
(3R)-3-Hydroxydecanoyl-[acyl-carrier-protein]:NADP+ oxidoreductase | NADP + (R)-3-Hydroxydecanoyl-[acyl-carrier protein] <-> NADPH + H+ + 3-oxodecanoyl-acp | cytosol | 2.3.1.86, 2.3.1.85, 1.1.1.100 | bin14_SPAdes_re-assembly_contigs.fa_assembly.RAST.CDS.863 | -
[Acyl-carrier-protein] acetyltransferase | CoA + H+ + hexadecanoyl-acp <-> Palmitoyl-CoA + ACP | cytosol | - | bin14_SPAdes_re-assembly_contigs.fa_assembly.RAST.CDS.862_mRNA and bin14_SPAdes_re-assembly_contigs.fa_assembly.RAST.CDS.862 | -
Malonyl-CoA:[acyl-carrier-protein] S-malonyltransferase | H+ + Malonyl-CoA + ACP <-> CoA + Malonyl-acyl-carrierprotein- | cytosol | 2.3.1.86, 2.3.1.85, 2.3.1.39 | bin14_SPAdes_re-assembly_contigs.fa_assembly.RAST.CDS.864 and bin14_SPAdes_re-assembly_contigs.fa_assembly.RAST.CDS.862_mRNA and bin14_SPAdes_re-assembly_contigs.fa_assembly.RAST.CDS.862 and bin14_SPAdes_re-assembly_contigs.fa_assembly.RAST.CDS.864_mRNA | -
butyryl-[acyl-carrier protein]:malonyl-[acyl-carrier-protein] C-acyltransferase (decarboxylating) | Butyryl-ACP + Malonyl-acyl-carrierprotein- -> CO2 + 3-Oxohexanoyl-[acp] + ACP | cytosol | 2.3.1.85, 2.3.1.179, 2.3.1.180, 2.3.1.86, 2.3.1.41 | (bin14_SPAdes_re-assembly_contigs.fa_assembly.RAST.CDS.860 and bin14_SPAdes_re-assembly_contigs.fa_assembly.RAST.CDS.860_mRNA) or (bin14_SPAdes_re-assembly_contigs.fa_assembly.RAST.CDS.865 and bin14_SPAdes_re-assembly_contigs.fa_assembly.RAST.CDS.865_mRNA) | -
(3R)-3-Hydroxyhexanoyl-[acyl-carrier-protein]:NADP+ oxidoreductase | NADP + D-3-Hydroxyhexanoyl-[acp] <-> NADPH + 3-Oxohexanoyl-[acp] | cytosol | 2.3.1.86, 2.3.1.85, 1.1.1.100 | bin14_SPAdes_re-assembly_contigs.fa_assembly.RAST.CDS.863 | -
acetyl-CoA:[acyl-carrier-protein] S-acetyltransferase | Acetyl-CoA + ACP <-> CoA + Acetyl-ACP | cytosol | 2.3.1.85, 2.3.1.179, 2.3.1.180, 2.3.1.86, 2.3.1.38 | bin14_SPAdes_re-assembly_contigs.fa_assembly.RAST.CDS.864 and bin14_SPAdes_re-assembly_contigs.fa_assembly.RAST.CDS.864_mRNA | -
Acyl-[acyl-carrier-protein]:malonyl-[acyl-carrier-protein] C-acyltransferase (decarboxylating) | Malonyl-acyl-carrierprotein- + Acetyl-ACP -> CO2 + Acetoacetyl-ACP + ACP | cytosol | 2.3.1.85, 2.3.1.179, 2.3.1.180, 2.3.1.86, 2.3.1.41 | (bin14_SPAdes_re-assembly_contigs.fa_assembly.RAST.CDS.860 and bin14_SPAdes_re-assembly_contigs.fa_assembly.RAST.CDS.860_mRNA) or (bin14_SPAdes_re-assembly_contigs.fa_assembly.RAST.CDS.865 and bin14_SPAdes_re-assembly_contigs.fa_assembly.RAST.CDS.865_mRNA) | -
(3R)-3-Hydroxybutanoyl-[acyl-carrier protein]:NADP+ oxidoreductase | NADP + (R)-3-Hydroxybutanoyl-[acyl-carrier protein] <-> NADPH + Acetoacetyl-ACP | cytosol | 2.3.1.86, 2.3.1.85, 1.1.1.100 | bin14_SPAdes_re-assembly_contigs.fa_assembly.RAST.CDS.863 | -
hexanoyl-[acyl-carrier protein]:malonyl-[acyl-carrier-protein] C-acyltransferase (decarboxylating) | H+ + Hexanoyl-ACP + Malonyl-acyl-carrierprotein- -> CO2 + 3-oxooctanoyl-acp + ACP | cytosol | 2.3.1.85, 2.3.1.179, 2.3.1.180, 2.3.1.86, 2.3.1.41 | (bin14_SPAdes_re-assembly_contigs.fa_assembly.RAST.CDS.860 and bin14_SPAdes_re-assembly_contigs.fa_assembly.RAST.CDS.860_mRNA) or (bin14_SPAdes_re-assembly_contigs.fa_assembly.RAST.CDS.865 and bin14_SPAdes_re-assembly_contigs.fa_assembly.RAST.CDS.865_mRNA) | -
(3R)-3-Hydroxyoctanoyl-[acyl-carrier-protein]:NADP+ oxidoreductase | NADP + (R)-3-Hydroxyoctanoyl-[acyl-carrier protein] <-> NADPH + H+ + 3-oxooctanoyl-acp | cytosol | 2.3.1.86, 2.3.1.85, 1.1.1.100 | bin14_SPAdes_re-assembly_contigs.fa_assembly.RAST.CDS.863 | -
FabH | Acetyl-CoA + Malonyl-acyl-carrierprotein- -> CoA + CO2 + Acetoacetyl-ACP | cytosol | 2.3.1.180 | bin14_SPAdes_re-assembly_contigs.fa_assembly.RAST.CDS.860 | -
Decanoyl-[acyl-carrier protein]:malonyl-[acyl-carrier-protein] C-acyltransferase (decarboxylating) | Decanoyl-ACP + Malonyl-acyl-carrierprotein- -> CO2 + 3-oxododecanoyl-acp + ACP | cytosol | 2.3.1.85, 2.3.1.179, 2.3.1.180, 2.3.1.86, 2.3.1.41 | (bin14_SPAdes_re-assembly_contigs.fa_assembly.RAST.CDS.860 and bin14_SPAdes_re-assembly_contigs.fa_assembly.RAST.CDS.860_mRNA) or (bin14_SPAdes_re-assembly_contigs.fa_assembly.RAST.CDS.865 and bin14_SPAdes_re-assembly_contigs.fa_assembly.RAST.CDS.865_mRNA) | -
(3R)-3-Hydroxydodecanoyl-[acyl-carrier-protein]:NADP+ oxidoreductase | NADP + D-3-Hydroxydodecanoyl-[acp] <-> NADPH + 3-oxododecanoyl-acp | cytosol | 2.3.1.86, 2.3.1.85, 1.1.1.100 | bin14_SPAdes_re-assembly_contigs.fa_assembly.RAST.CDS.863 | -
dodecanoyl-[acyl-carrier-protein]:malonyl-[acyl-carrier-protein] C-acyltransferase (decarboxylating) | Dodecanoyl-ACP + Malonyl-acyl-carrierprotein- -> CO2 + 3-oxotetradecanoyl-acp + ACP | cytosol | 2.3.1.85, 2.3.1.179, 2.3.1.180, 2.3.1.86, 2.3.1.41 | (bin14_SPAdes_re-assembly_contigs.fa_assembly.RAST.CDS.860 and bin14_SPAdes_re-assembly_contigs.fa_assembly.RAST.CDS.860_mRNA) or (bin14_SPAdes_re-assembly_contigs.fa_assembly.RAST.CDS.865 and bin14_SPAdes_re-assembly_contigs.fa_assembly.RAST.CDS.865_mRNA) | -
(3R)-3-Hydroxytetradecanoyl-[acyl-carrier-protein]:NADP+ oxidoreductase | NADP + HMA <-> NADPH + 3-oxotetradecanoyl-acp | cytosol | 2.3.1.86, 2.3.1.85, 1.1.1.100 | bin14_SPAdes_re-assembly_contigs.fa_assembly.RAST.CDS.863 | -
Tetradecanoyl-[acyl-carrier protein]:malonyl-[acyl-carrier-protein] C-acyltransferase (decarboxylating) | Myristoyl-ACP + Malonyl-acyl-carrierprotein- -> CO2 + 3-oxohexadecanoyl-acp + ACP | cytosol | 2.3.1.85, 2.3.1.179, 2.3.1.180, 2.3.1.86, 2.3.1.41 | (bin14_SPAdes_re-assembly_contigs.fa_assembly.RAST.CDS.860 and bin14_SPAdes_re-assembly_contigs.fa_assembly.RAST.CDS.860_mRNA) or (bin14_SPAdes_re-assembly_contigs.fa_assembly.RAST.CDS.865 and bin14_SPAdes_re-assembly_contigs.fa_assembly.RAST.CDS.865_mRNA) | -
(3R)-3-Hydroxypalmitoyl-[acyl-carrier-protein]:NADP+ oxidoreductase | NADP + R-3-hydroxypalmitoyl-acyl-carrierprotein- <-> NADPH + 3-oxohexadecanoyl-acp | cytosol | 2.3.1.86, 2.3.1.85, 1.1.1.100 | bin14_SPAdes_re-assembly_contigs.fa_assembly.RAST.CDS.863 | -
biotin-carboxyl-carrier-protein:carbon-dioxide ligase (ADP-forming) | ATP + H2CO3 + Holo-[carboxylase] -> ADP + Phosphate + H+ + Carboxybiotin-carboxyl-carrier protein | cytosol | 6.3.4.14 | bin14_SPAdes_re-assembly_contigs.fa_assembly.RAST.CDS.621 | -
(3R)-3-Hydroxybutanoyl-[acyl-carrier-protein] hydro-lyase | (R)-3-Hydroxybutanoyl-[acyl-carrier protein] <-> H2O + But-2-enoyl-[acyl-carrier protein] | cytosol | 4.2.1.58 | bin14_SPAdes_re-assembly_contigs.fa_assembly.RAST.CDS.625_mRNA and bin14_SPAdes_re-assembly_contigs.fa_assembly.RAST.CDS.625 | -
Butyryl-[acyl-carrier protein]:malonyl-CoA C-acyltransferase(decarboxylating, oxoacyl- and enoyl-reducing) | NADH + 2 H+ + But-2-enoyl-[acyl-carrier protein] -> NAD + Butyryl-ACP | cytosol | 1.3.1.9, 2.3.1.86 | bin14_SPAdes_re-assembly_contigs.fa_assembly.RAST.CDS.861 | -
(3R)-3-Hydroxypalmitoyl-[acyl-carrier-protein] hydro-lyase | HMA <-> H2O + (2E)-Tetradecenoyl-[acp] | cytosol | 2.3.1.86, 2.3.1.85, 4.2.1.61, 4.2.1.59 | bin14_SPAdes_re-assembly_contigs.fa_assembly.RAST.CDS.625_mRNA and bin14_SPAdes_re-assembly_contigs.fa_assembly.RAST.CDS.625 | -
Tetradecanoyl-[acyl-carrier protein]:malonyl-CoA C-acyltransferase(decarboxylating, oxoacyl- and enoyl-reducing) | NADH + 2 H+ + (2E)-Tetradecenoyl-[acp] -> NAD + Myristoyl-ACP | cytosol | 1.3.1.9, 2.3.1.86 | bin14_SPAdes_re-assembly_contigs.fa_assembly.RAST.CDS.861 | -
fatty-acid--CoA ligase (hexadecenoate), peroxisomal | ATP + CoA + hexadecenoate -> PPi + AMP + Hexadecenoyl-CoA | cytosol | - | bin14_SPAdes_re-assembly_contigs.fa_assembly.RAST.CDS.658_mRNA and bin14_SPAdes_re-assembly_contigs.fa_assembly.RAST.CDS.477 and bin14_SPAdes_re-assembly_contigs.fa_assembly.RAST.CDS.658 and bin14_SPAdes_re-assembly_contigs.fa_assembly.RAST.CDS.477_mRNA | -
(3R)-3-Hydroxybutanoyl-[acyl-carrier-protein] hydro-lyase | D-3-Hydroxyhexanoyl-[acp] <-> H2O + (2E)-Hexenoyl-[acp] | cytosol | 2.3.1.86, 2.3.1.85, 4.2.1.58, 4.2.1.59 | bin14_SPAdes_re-assembly_contigs.fa_assembly.RAST.CDS.625_mRNA and bin14_SPAdes_re-assembly_contigs.fa_assembly.RAST.CDS.625 | -
Hexanoyl-[acyl-carrier protein]:malonyl-CoA C-acyltransferase(decarboxylating, oxoacyl- and enoyl-reducing) | NADH + H+ + (2E)-Hexenoyl-[acp] -> NAD + Hexanoyl-ACP | cytosol | 1.3.1.9, 2.3.1.86 | bin14_SPAdes_re-assembly_contigs.fa_assembly.RAST.CDS.861 | -
Palmitate:CoA ligase (AMP-forming) | ATP + CoA + Palmitate -> PPi + AMP + H+ + Palmitoyl-CoA | cytosol | 6.2.1.3 | bin14_SPAdes_re-assembly_contigs.fa_assembly.RAST.CDS.658_mRNA and bin14_SPAdes_re-assembly_contigs.fa_assembly.RAST.CDS.477 and bin14_SPAdes_re-assembly_contigs.fa_assembly.RAST.CDS.658 and bin14_SPAdes_re-assembly_contigs.fa_assembly.RAST.CDS.477_mRNA | -
(3R)-3-Hydroxybutanoyl-[acyl-carrier-protein] hydro-lyase | D-3-Hydroxydodecanoyl-[acp] <-> H2O + (2E)-Dodecenoyl-[acp] | cytosol | 4.2.1.58, 4.2.1.61, 2.3.1.85, 4.2.1.60, 2.3.1.86, 4.2.1.59 | bin14_SPAdes_re-assembly_contigs.fa_assembly.RAST.CDS.625_mRNA and bin14_SPAdes_re-assembly_contigs.fa_assembly.RAST.CDS.625 | -
Dodecanoyl-[acyl-carrier protein]:malonyl-CoA C-acyltransferase(decarboxylating, oxoacyl- and enoyl-reducing) | NADH + 2 H+ + (2E)-Dodecenoyl-[acp] -> NAD + Dodecanoyl-ACP | cytosol | 1.3.1.9, 2.3.1.86 | bin14_SPAdes_re-assembly_contigs.fa_assembly.RAST.CDS.861 | -
(3R)-3-Hydroxypalmitoyl-[acyl-carrier-protein] hydro-lyase | R-3-hydroxypalmitoyl-acyl-carrierprotein- <-> H2O + (2E)-Hexadecenoyl-[acp] | cytosol | 2.3.1.86, 2.3.1.85, 4.2.1.61 | bin14_SPAdes_re-assembly_contigs.fa_assembly.RAST.CDS.625_mRNA and bin14_SPAdes_re-assembly_contigs.fa_assembly.RAST.CDS.625 | -
Hexadecanoyl-[acyl-carrier protein]:malonyl-CoA C-acyltransferase(decarboxylating, oxoacyl- and enoyl-reducing) | NADH + H+ + (2E)-Hexadecenoyl-[acp] -> NAD + hexadecanoyl-acp | cytosol | 1.3.1.9, 2.3.1.86 | bin14_SPAdes_re-assembly_contigs.fa_assembly.RAST.CDS.861 | -
(3R)-3-Hydroxybutanoyl-[acyl-carrier-protein] hydro-lyase | (R)-3-Hydroxydecanoyl-[acyl-carrier protein] <-> H2O + H+ + (2E)-Decenoyl-[acp] | cytosol | 4.2.1.58, 4.2.1.61, 2.3.1.85, 4.2.1.60, 2.3.1.86 | bin14_SPAdes_re-assembly_contigs.fa_assembly.RAST.CDS.625_mRNA and bin14_SPAdes_re-assembly_contigs.fa_assembly.RAST.CDS.625 | -
Decanoyl-[acyl-carrier protein]:malonyl-CoA C-acyltransferase(decarboxylating, oxoacyl- and enoyl-reducing) | NADH + 2 H+ + (2E)-Decenoyl-[acp] -> NAD + Decanoyl-ACP | cytosol | 1.3.1.9, 2.3.1.86 | bin14_SPAdes_re-assembly_contigs.fa_assembly.RAST.CDS.861 | -
Acetyl-CoA:carbon-dioxide ligase (ADP-forming) | ATP + Acetyl-CoA + H2CO3 -> ADP + Phosphate + H+ + Malonyl-CoA | cytosol | 6.4.1.2 | - | -

Genes: bin14_SPAdes_re-assembly_contigs.fa_assembly.RAST.CDS.625_mRNA, bin14_SPAdes_re-assembly_contigs.fa_assembly.RAST.CDS.625, bin14_SPAdes_re-assembly_contigs.fa_assembly.RAST.CDS.860, bin14_SPAdes_re-assembly_contigs.fa_assembly.RAST.CDS.860_mRNA, bin14_SPAdes_re-assembly_contigs.fa_assembly.RAST.CDS.865, bin14_SPAdes_re-assembly_contigs.fa_assembly.RAST.CDS.865_mRNA, bin14_SPAdes_re-assembly_contigs.fa_assembly.RAST.CDS.621, bin14_SPAdes_re-assembly_contigs.fa_assembly.RAST.CDS.861, bin14_SPAdes_re-assembly_contigs.fa_assembly.RAST.CDS.862_mRNA, bin14_SPAdes_re-assembly_contigs.fa_assembly.RAST.CDS.862, bin14_SPAdes_re-assembly_contigs.fa_assembly.RAST.CDS.863, bin14_SPAdes_re-assembly_contigs.fa_assembly.RAST.CDS.864, bin14_SPAdes_re-assembly_contigs.fa_assembly.RAST.CDS.864_mRNA, bin14_SPAdes_re-assembly_contigs.fa_assembly.RAST.CDS.658_mRNA, bin14_SPAdes_re-assembly_contigs.fa_assembly.RAST.CDS.477, bin14_SPAdes_re-assembly_contigs.fa_assembly.RAST.CDS.658, bin14_SPAdes_re-assembly_contigs.fa_assembly.RAST.CDS.477_mRNA